AGORA2 Streptococcus agalactiae str Gottschalk 31825: Histidine metabolism
Organism: Streptococcus agalactiae str Gottschalk 31825
13 reactions and 6 genes.

reaction | equation | compartment | EC | gene rule | PMID
ATP phosphoribosyltransferase | ATP + 5-Phospho-alpha-D-ribose 1-diphosphate -> Diphosphate + 1-(5-Phosphoribosyl)-ATP | cytosol | 2.4.2.17 | - | -
phosphoribosyl-ATP pyrophosphatase | H2O + 1-(5-Phosphoribosyl)-ATP -> H+ + Diphosphate + 1-(5-Phosphoribosyl)-AMP | cytosol | 3.6.1.31 | - | -
phosphoribosyl-AMP cyclohydrolase | H2O + 1-(5-Phosphoribosyl)-AMP -> 1-(5-Phosphoribosyl)-5-[(5-phosphoribosylamino)methylideneamino]imidazole-4-carboxamide | cytosol | 3.5.4.19 | - | -
1-(5-phosphoribosyl)-5-[(5-phosphoribosylamino)methylideneamino)imidazole-4-carboxamide isomerase | 1-(5-Phosphoribosyl)-5-[(5-phosphoribosylamino)methylideneamino]imidazole-4-carboxamide <-> 5-[(5-phospho-1-deoxyribulos-1-ylamino)methylideneamino]-1-(5-phosphoribosyl)imidazole-4-carboxamide | cytosol | 5.3.1.16 | - | -
Imidazole-glycerol-3-phosphate synthase | L-glutamine + 5-[(5-phospho-1-deoxyribulos-1-ylamino)methylideneamino]-1-(5-phosphoribosyl)imidazole-4-carboxamide -> 5-Amino-1-(5-Phospho-D-ribosyl)imidazole-4-carboxamide + D-erythro-1-(Imidazol-4-yl)glycerol 3-phosphate + L-glutamate + H+ | cytosol | 2.4.2.- | - | -
imidazoleglycerol-phosphate dehydratase | D-erythro-1-(Imidazol-4-yl)glycerol 3-phosphate -> H2O + 3-(Imidazol-4-yl)-2-oxopropyl phosphate | cytosol | 4.2.1.19 | - | -
Histidinol-phosphate aminotransferase (EC 2.6.1.9) | 2-Oxoglutarate + L-Histidinol phosphate <-> L-glutamate + 3-(Imidazol-4-yl)-2-oxopropyl phosphate | cytosol | 2.6.1.9 | - | -
formimidoylglutamase | N-Formimidoyl-L-glutamate + H2O + H+ -> Formamide + L-glutamate | cytosol | 3.5.3.8 | SAG0213_RS114510 | -
histidinol-phosphatase | H2O + L-Histidinol phosphate -> L-Histidinol + phosphate | cytosol | 3.1.3.15 | 1105240.3.86_11.peg | -
histidinol dehydrogenase | H2O + L-Histidinol + 2 NAD+ -> 3 H+ + L-histidine + 2 NADH | cytosol | 1.1.1.23 | - | -
Histidine Decarboxylase | H+ + L-histidine -> CO2 + Histamine | cytosol | 4.1.1.22, 4.1.1.28 | SAG0213_RS113330 or WP_000019277.1 | -
Imidazole Acetaldeyde Dehydrogenase | H2O + imidazole-4-acetaldehyde + NAD+ -> 2 H+ + imidazol-4-ylacetate + NADH | cytosol | 1.2.1.3 | WP_000323650.1 | -
N-Formyl-L-aspartate amidohydrolase | H2O + N-Formyl-L-aspartate <-> L-aspartate + Formate | cytosol | - | SAG0213_RS117235 | -

Genes: SAG0213_RS114510, SAG0213_RS113330, WP_000019277.1, 1105240.3.86_11.peg, WP_000323650.1, SAG0213_RS117235